One subsystem of AGORA2 Staphylococcus aureus M0822, a genome-scale metabolic model of Staphylococcus aureus M0822, version 2.01: 14 reactions and 13 genes.

1. 3,4-Dihydroxy-2-butanone-4-phosphate synthase, EC 4.1.99.12
   D-ribulose 5-phosphate(2-) => 3,4-dihydroxy-2-butanone 4-phosphate + Formate + H+  (cytosol)
   Genes: 1213727.3.1634_6.peg

2. riboflavin synthase, EC 2.5.1.9
   4-(1-D-Ribitylamino)-5-aminouracil + 3,4-dihydroxy-2-butanone 4-phosphate => 6,7-Dimethyl-8-(1-D-ribityl)lumazine + 2 H2O + phosphate  (cytosol)
   Genes: 1213727.3.1633_8.peg

3. riboflavin synthase, EC 2.5.1.9
   2 6,7-Dimethyl-8-(1-D-ribityl)lumazine => 4-(1-D-Ribitylamino)-5-aminouracil + Riboflavin  (cytosol)
   Genes: 1213727.3.1635_10.peg

4. Riboflavin Kinase, EC 2.7.1.26
   ATP + Riboflavin => ADP + FMN + H+  (cytosol)
   Genes: 1213727.3.1143_17_19.peg

5. FMN Adenylyltransferase, EC 2.7.7.2
   ATP + FMN + H+ => FAD + Diphosphate  (cytosol)
   Genes: 1213727.3.1143_17_19.peg

6. FMN reductase, EC 1.5.1.29
   FMN + H+ + NADH => Reduced FMN + NAD+  (cytosol)
   Genes: B463_RS05460

7. diaminohydroxyphosphoribosylaminopryrimidine deaminase (25drapp), EC 3.5.4.26
   2,5-Diamino-6-(ribosylamino)-4-(3H)-pyrimidinone 5-phosphate + H2O + H+ => 5-Amino-6-(5-phosphoribosylamino)uracil + Ammonium  (cytosol)
   Genes: 1213727.3.1636_2_5.peg

8. 5-amino-6-(5-phosphoribosylamino)uracil reductase, EC 1.1.1.193
   5-Amino-6-(5-phosphoribosylamino)uracil + H+ + NADPH => 5-Amino-6-(5-phosphoribitylamino)uracil + NADP+  (cytosol)
   Genes: 1213727.3.1636_2_5.peg

9. pyrimidine phosphatase, EC 3.1.3.-
   5-Amino-6-(5-phosphoribitylamino)uracil + H2O => 4-(1-D-Ribitylamino)-5-aminouracil + phosphate  (cytosol)
   Genes: 1213727.3.840.peg

10. Ferroxidase, EC 1.16.3.1
   4 Fe2+ + 4 H+ + O2 => 4 Fe3+ + 2 H2O  (cytosol)
   Genes: B463_RS14455

11. GTP cyclohydrolase II, EC 3.5.4.25
   GTP + 3 H2O => 2,5-Diamino-6-hydroxy-4-(5-phosphoribosylamino)-pyrimidine + Formate + 2 H+ + Diphosphate  (cytosol)
   Genes: 1213727.3.1634_6.peg

12. diaminohydroxyphosphoribosylaminopyrimidine deaminase, EC 3.5.4.26
   2,5-Diamino-6-hydroxy-4-(5-phosphoribosylamino)-pyrimidine + H2O + H+ => 5-Amino-6-(5-phosphoribosylamino)uracil + Ammonium  (cytosol)
   Genes: B463_RS12225 and B463_RS12225

13. GTP diphosphokinase, EC 2.7.6.5
   ATP + GTP => AMP + Guanosine 3-diphosphate 5-triphosphate + H+  (cytosol)
   Genes: B463_RS11580 or (B463_RS16340 or B463_RS08485)

14. 5-Nucleotidase (dTMP), EC 3.1.3.35, 3.1.3.5, 3.1.3.89
   H2O + NMN => phosphate + N-Ribosylnicotinamide  (cytosol)
   Genes: B463_RS17475

Subsystem: Vitamin B2 metabolism